Vitamin B6 metabolism in Salmonella enterica subsp enterica serovar Montevideo str SARB30
Subsystem of AGORA2 Salmonella enterica subsp enterica serovar Montevideo str SARB30, a genome-scale metabolic model of Salmonella enterica subsp enterica serovar Montevideo str SARB30, version 2.01. It holds 15 reactions and 22 genes.

- D-Erythrose 4-phosphate + H2O + NAD+ <=> 4-Phospho-D-erythronate + 2 H+ + NADH in the cytosol. Erythrose 4-phosphate dehydrogenase (EC 1.2.1.72), encoded by SEEM030_RS34375 or (WP_000218329.1 or SEEM030_RS28380).
- 4-Phospho-D-erythronate + NAD+ <=> H+ + NADH + 2-Oxo-3-hydroxy-4-phosphobutanoate in the cytosol. Erythronate 4-phosphate (4per) dehydrogenase (EC 1.1.1.290), encoded by 749947.3.166_3.peg.
- L-glutamate + 2-Oxo-3-hydroxy-4-phosphobutanoate <=> 2-Oxoglutarate + O-Phospho-4-hydroxy-L-threonine in the cytosol. O-Phospho-4-hydroxy-L-threonine:2-oxoglutarate aminotransferase (EC 2.6.1.52), encoded by 749947.3.2316.peg or 749947.3.2317.peg.
- H2O + O-Phospho-4-hydroxy-L-threonine => 4-Hydroxy-L-threonine + phosphate in the cytosol. 4-Hydroxy-L-threonine synthase (EC 4.2.3.1), encoded by WP_000781105.1 or SEEM030_RS26885.
- NAD+ + O-Phospho-4-hydroxy-L-threonine <=> 2-Amino-3-oxo-4-phosphonooxybutyrate + H+ + NADH in the cytosol. NAD-dependent threonine 4-phosphate dehydrogenase (EC 1.1.1.262), encoded by 749947.3.447_6.peg.
- 2-Amino-3-oxo-4-phosphonooxybutyrate + H+ => 3-Amino-2-oxopropyl phosphate + CO2 in the cytosol. 4-hydroxythreonine-4-phosphate dehydrogenase (EC 1.1.1.262), encoded by SEEM030_RS26105 or SEEM030_RS26455.
- 3-Amino-2-oxopropyl phosphate + 1-deoxy-D-xylulose 5-phosphate => 2 H2O + H+ + Pyridoxine 5-phosphate + phosphate in the cytosol. pyridoxine 5-phosphate synthase (EC 2.6.99.2), encoded by 749947.3.4139.peg.
- O2 + Pyridoxine 5-phosphate => Hydrogen peroxide + Pyridoxal 5-phosphate in the cytosol. Pyridoxine 5-Phosphate Oxidase (EC 1.4.3.5), encoded by 749947.3.2294.peg.
- H2O + Pyridoxal 5-phosphate => phosphate + Pyridoxal in the cytosol. Pyridoxal 5-Phosphate Phosphatase (EC 3.1.3.74), encoded by 749947.3.3266_16.peg.
- ATP + Pyridoxal => ADP + H+ + Pyridoxal 5-phosphate in the cytosol. Pyridoxal Kinase (EC 2.7.1.35), encoded by 749947.3.2296_11.peg or 749947.3.3992_11.peg.
- NAD+ + Pyridoxine 5-phosphate => H+ + NADH + Pyridoxal 5-phosphate in the cytosol. pyridoxine 5-phosphate oxidase (anaerboic (EC 1.4.3.5), no gene assigned.
- NAD+ + O-Phospho-4-hydroxy-L-threonine <=> 3-Amino-2-oxopropyl phosphate + CO2 + NADH in the cytosol. 4-(phosphonooxy)threonine:NAD oxidoreductase, encoded by SEEM030_RS26455 or SEEM030_RS26105.
- ATP + Pyridoxamine => ADP + H+ + Pyridoxamine 5-phosphate in the cytosol. Pyridoxamine Kinase (EC 2.7.1.35), encoded by (SEEM030_RS35125 or WP_000789740.1 or SEEM030_RS43225) or (WP_000241685.1 or SEEM030_RS26890).
- H2O + O2 + Pyridoxamine 5-phosphate => Hydrogen peroxide + Ammonium + Pyridoxal 5-phosphate in the cytosol. Pyridoxamine 5-Phosphate Oxidase (EC 1.4.3.5), encoded by SEEM030_RS35115.
- ATP + Pyridoxine => ADP + H+ + Pyridoxine 5-phosphate in the cytosol. Pyridoxine Kinase (EC 2.7.1.35), encoded by (SEEM030_RS35125 or WP_000789740.1 or SEEM030_RS43225) or (SEEM030_RS26890 or WP_000241685.1).